EMBL GEMs Clostridium saccharogumia DSM 17460: Nucleotides and nucleic acids
Organism: Clostridium saccharogumia DSM 17460
6 reactions and 2 genes.
The model file names no subsystems; reactions are grouped by the subsystem or pathway that their identifiers have in BiGG, VMH, KEGG or MetaCyc, so a group may be only a fragment of its pathway.

- GTP + NAD+ → GDP + H+ + NADP+ in the cytosol. NAD kinase  GTP (EC 2.7.1.23), encoded by WP_027090456.1.
- DATP + NAD+ → DADP + H+ + NADP+ in the cytosol. NAD kinase  dATP (EC 2.7.1.23), encoded by WP_027090456.1.
- DGTP + NAD+ → DGDP + H+ + NADP+ in the cytosol. NAD kinase  dGTP (EC 2.7.1.23), encoded by WP_027090456.1.
- DCTP + NAD+ → DCDP + H+ + NADP+ in the cytosol. NAD kinase  dCTP (EC 2.7.1.23), encoded by WP_027090456.1.
- DTTP + NAD+ → DTDP + H+ + NADP+ in the cytosol. NAD kinase  dTTP (EC 2.7.1.23), encoded by WP_027090456.1.
- ATP + 2-(Formamido)-N1-(5-phospho-D-ribosyl)acetamidine → ADP + 5-amino-1-(5-phospho-D-ribosyl)imidazole + H+ + Phosphate in the cytosol. Phosphoribosylaminoimidazole synthetase (EC 6.3.3.1), encoded by WP_027090133.1.